AGORA 1.03 Proteus penneri ATCC 35198: Citric acid cycle
Organism: Proteus penneri ATCC 35198
24 reactions and 32 genes.

1. Aconitase (ACONT), EC 4.2.1.3
   Citrate <-> Isocitrate  (cytosol)
   Genes: (g.1703.peg.4335 or g.1703.peg.4253 or g.1703.peg.4019) and unknown gene and g.1703.peg.4253 and unknown gene and (g.1703.peg.3872 or g.1703.peg.3103)

2. aconitase (half-reaction B, Isocitrate hydro-lyase) (ACONTb), EC 4.2.1.3
   cis-Aconitate + H2O <-> Isocitrate  (cytosol)
   Genes: (g.1703.peg.4335 or g.1703.peg.4253 or g.1703.peg.4019) or (g.1703.peg.4253 and (g.1703.peg.3872 or g.1703.peg.3103))

3. Isocitrate lyase (ICL), EC 4.1.3.1
   Isocitrate -> glyoxylate + Succinate  (cytosol)
   Genes: g.1703.peg.2237 or g.1703.peg.2567

4. succinate dehydrogenase (SUCD1), EC 1.3.5.1
   FAD + Succinate <-> FADH2 + Fumarate  (cytosol)
   Genes: g.1703.peg.3936 or g.1703.peg.3101 or ((g.1703.peg.1058 or g.1703.peg.3636) and unknown gene and (g.1703.peg.1309 or g.1703.peg.3762)) or g.1703.peg.1373 or g.1703.peg.1549

5. fumarate reductase (FRD2)
   Fumarate + Menaquinol 8 -> Menaquinone 8 + Succinate  (cytosol)
   Genes: (g.1703.peg.1309 or g.1703.peg.3762) or (unknown gene and g.1703.peg.3936 and g.1703.peg.1373 and g.1703.peg.1549 and unknown gene and g.1703.peg.3101) or ((g.1703.peg.3762 or g.1703.peg.1309) and (g.1703.peg.1058 or g.1703.peg.3636))

6. Malate dehydrogenase (menaquinone 8 as acceptor) (MDH3)
   (S)-malate(2-) + Menaquinone 8 -> Menaquinol 8 + Oxaloacetate  (cytosol)
   Genes: g.1703.peg.3645

7. Malate Dehydrogenase (MDH), EC 1.1.1.299, 1.1.1.37
   (S)-malate(2-) + NAD+ <-> H+ + NADH + Oxaloacetate  (cytosol)
   Genes: g.1703.peg.1622 or g.1703.peg.1622

8. ITP oxaloacetate carboxy lyase adding ITP phosphoenolpyruvate forming, irreversible (OAACLi)
   ITP(3-) + Oxaloacetate -> CO2 + IDP(3-) + Phosphoenolpyruvate  (cytosol)
   Genes: g.1703.peg.162 or g.1703.peg.260

9. Oxaloacetate synthase, reversible (OAASr)
   Citrate + CoA + H+ <-> Acetyl-CoA + H2O + Oxaloacetate  (cytosol)
   Genes: g.1703.peg.3282 or g.1703.peg.4185

10. phosphoenolpyruvate carboxykinase (PPCK), EC 4.1.1.49
   ATP + Oxaloacetate -> ADP + CO2 + Phosphoenolpyruvate  (cytosol)
   Genes: g.1703.peg.927

11. succinate dehydrogenase (irreversible) (SUCDi)
   Ubiquinone-8 + Succinate -> Fumarate + Ubiquinol-8  (cytosol)
   Genes: (g.1703.peg.1309 or g.1703.peg.3762) or (unknown gene and g.1703.peg.3936 and g.1703.peg.1373 and g.1703.peg.1549 and unknown gene and g.1703.peg.3101) or ((g.1703.peg.3636 or g.1703.peg.1058) and (g.1703.peg.1309 or g.1703.peg.3762))

12. fumarate reductase (FRD3), EC 1.3.99.1
   2-Demethylmenaquinol 8 + Fumarate -> 2-Demethylmenaquinone 8 + Succinate  (cytosol)
   Genes: (g.1703.peg.3762 or g.1703.peg.1309) or (g.1703.peg.1373 and g.1703.peg.3936 and unknown genes and g.1703.peg.3101 and g.1703.peg.1549) or ((g.1703.peg.1058 or g.1703.peg.3636) and (g.1703.peg.1309 or g.1703.peg.3762))

13. succinyl-CoA synthetase (ADP-forming) (SUCOAS), EC 6.2.1.5
   ATP + CoA + Succinate <-> ADP + phosphate + Succinyl-CoA  (cytosol)
   Genes: g.1703.peg.3302 and g.1703.peg.3694

14. succinyl-CoA:enzyme N6-(dihydrolipoyl)lysine S-succinyltransferase, irreversible (r0556ci)
   dihydrolipoamide + Succinyl-CoA -> S-Succinyldihydrolipoamide + CoA  (cytosol)
   Genes: g.1703.peg.3440 or g.1703.peg.3708

15. 3-Carboxy-1-hydroxypropyl-ThPP:lipoamide (3CARLPDH)
   3-Carboxy-1-hydroxypropyl-ThPP + lipoamide <-> S-Succinyldihydrolipoamide + Thiamine diphosphate  (cytosol)
   Genes: g.1703.peg.3292

16. 2-oxoglutarate dehydrogenase (r0163c)
   2-Oxoglutarate + H+ + Thiamine diphosphate -> 3-Carboxy-1-hydroxypropyl-ThPP + CO2  (cytosol)
   Genes: g.1703.peg.3292

17. fumarate reductase (FRD7)
   Fumarate + Ubiquinol-8 -> Ubiquinone-8 + Succinate  (cytosol)

18. Fumarase (FUM), EC 4.2.1.2
   Fumarate + H2O <-> (S)-malate(2-)  (cytosol)
   Genes: g.1703.peg.3037

19. (S)-Malate:FAD oxidoreductase, irreversible (MALFADOi)
   FAD + (S)-malate(2-) -> FADH2 + Oxaloacetate  (cytosol)
   Genes: g.1703.peg.3645

20. Malate dehydrogenase (ubiquinone 8 as acceptor) (MDH2)
   (S)-malate(2-) + Ubiquinone-8 -> Oxaloacetate + Ubiquinol-8  (cytosol)
   Genes: g.1703.peg.3645

21. malic enzyme (NAD) (ME1), EC 1.1.1.38, 1.1.1.39
   (S)-malate(2-) + NAD+ -> CO2 + NADH + pyruvate  (cytosol)
   Genes: g.1703.peg.3535 or g.1703.peg.3488 or g.1703.peg.3335

22. aconitase (half-reaction A, Citrate hydro-lyase) (ACONTa), EC 4.2.1.3
   Citrate <-> cis-Aconitate + H2O  (cytosol)
   Genes: (g.1703.peg.4019 or g.1703.peg.4335 or g.1703.peg.4253) or ((g.1703.peg.3872 or g.1703.peg.3103) and g.1703.peg.4253)

23. Citrate Lyase (CITL), EC 4.1.3.6
   Citrate -> acetate + Oxaloacetate  (cytosol)
   Genes: g.1703.peg.2665

24. succinate dehyrdogenase (SUCD4)
   FADH2 + Ubiquinone-8 <-> FAD + Ubiquinol-8  (cytosol)
   Genes: ((g.1703.peg.3636 or g.1703.peg.1058) and (g.1703.peg.3762 or g.1703.peg.1309)) or g.1703.peg.3936 or g.1703.peg.3101

Genes: g.1703.peg.3292, g.1703.peg.4335, g.1703.peg.4253, g.1703.peg.4019, g.1703.peg.3872, g.1703.peg.3103, g.1703.peg.2665, g.1703.peg.1309, g.1703.peg.3762, g.1703.peg.3936, g.1703.peg.1373, g.1703.peg.1549, g.1703.peg.3101, g.1703.peg.1058, g.1703.peg.3636, g.1703.peg.3037, g.1703.peg.2237, g.1703.peg.2567, g.1703.peg.3645, g.1703.peg.1622, g.1703.peg.3535, g.1703.peg.3488, g.1703.peg.3335, g.1703.peg.162, g.1703.peg.260, g.1703.peg.3282, g.1703.peg.4185, g.1703.peg.927, g.1703.peg.3302, g.1703.peg.3694, g.1703.peg.3440, g.1703.peg.3708